A KEGG organism pathway
Organism: Escherichia coli ATCC 8739 (Prokaryotes > Bacteria > Enterobacteria > Escherichia)
The steps and any description are KEGG's general ones. This genome's genes are matched to them by orthology.

[Reaction sequence 1]
(1) Pyruvate => (S)-2-Acetolactate. (S)-2-Acetolactate + CO2 <=> 2 Pyruvate (R00226, EC 2.2.1.6). Catalysed by acetolactate synthase I/II/III large subunit: EcolC_0028, EcolC_3580, EcolC_4234; acetolactate synthase I/III small subunit: EcolC_0029, EcolC_3579; acetolactate synthase II small subunit: EcolC_4233.
(2) (S)-2-Acetolactate <=> 3-Hydroxy-3-methyl-2-oxobutanoic acid (R05071, EC 1.1.1.86). Catalysed by ketol-acid reductoisomerase: EcolC_4228.
(3) 3-Hydroxy-3-methyl-2-oxobutanoic acid <=> (R)-2,3-Dihydroxy-3-methylbutanoate. (R)-2,3-Dihydroxy-3-methylbutanoate + NADP+ <=> 3-Hydroxy-3-methyl-2-oxobutanoic acid + NADPH + H+ (R04440, EC 1.1.1.86). Catalysed by ketol-acid reductoisomerase: EcolC_4228.
- Alternative to steps 2-3: (S)-2-Acetolactate => (R)-2,3-Dihydroxy-3-methylbutanoate. (R)-2,3-Dihydroxy-3-methylbutanoate + NADP+ <=> (S)-2-Acetolactate + NADPH + H+ (R04439, EC 1.1.1.86). Catalysed by ketol-acid reductoisomerase: EcolC_4228.
(4) (R)-2,3-Dihydroxy-3-methylbutanoate => 3-Methyl-2-oxobutanoic acid. (R)-2,3-Dihydroxy-3-methylbutanoate <=> 3-Methyl-2-oxobutanoic acid + H2O (R04441, EC 4.2.1.9). Catalysed by dihydroxy-acid dehydratase: EcolC_4231.
(5) 3-Methyl-2-oxobutanoic acid => L-Valine. L-Valine + 2-Oxoglutarate <=> 3-Methyl-2-oxobutanoic acid + L-Glutamate (R01214, EC 2.6.1.42). Catalysed by branched-chain amino acid aminotransferase: EcolC_4232.
(6) New starting compound: 2-Oxobutanoate => (S)-2-Aceto-2-hydroxybutanoate. Pyruvate + 2-Oxobutanoate <=> (S)-2-Aceto-2-hydroxybutanoate + CO2 (R08648, EC 2.2.1.6). Catalysed by acetolactate synthase I/II/III large subunit: EcolC_0028, EcolC_3580, EcolC_4234; acetolactate synthase I/III small subunit: EcolC_0029, EcolC_3579; acetolactate synthase II small subunit: EcolC_4233.
(7) (S)-2-Aceto-2-hydroxybutanoate <=> (R)-3-Hydroxy-3-methyl-2-oxopentanoate (R05069, EC 1.1.1.86). Catalysed by ketol-acid reductoisomerase: EcolC_4228.
(8) (R)-3-Hydroxy-3-methyl-2-oxopentanoate <=> (R)-2,3-Dihydroxy-3-methylpentanoate. (R)-2,3-Dihydroxy-3-methylpentanoate + NADP+ <=> (R)-3-Hydroxy-3-methyl-2-oxopentanoate + NADPH + H+ (R05068, EC 1.1.1.86). Catalysed by ketol-acid reductoisomerase: EcolC_4228.
(9) (R)-2,3-Dihydroxy-3-methylpentanoate => (S)-3-Methyl-2-oxopentanoic acid. (R)-2,3-Dihydroxy-3-methylpentanoate <=> (S)-3-Methyl-2-oxopentanoic acid + H2O (R05070, EC 4.2.1.9). Catalysed by dihydroxy-acid dehydratase: EcolC_4231.
(10) (S)-3-Methyl-2-oxopentanoic acid => L-Isoleucine. L-Isoleucine + 2-Oxoglutarate <=> (S)-3-Methyl-2-oxopentanoic acid + L-Glutamate (R02199, EC 2.6.1.42). Catalysed by branched-chain amino acid aminotransferase: EcolC_4232.

[Reaction sequence 2]
(1) 3-Methyl-2-oxobutanoic acid + Acetyl-CoA => alpha-Isopropylmalate. alpha-Isopropylmalate + CoA <=> Acetyl-CoA + 3-Methyl-2-oxobutanoic acid + H2O (R01213, EC 2.3.3.13). Catalysed by 2-isopropylmalate synthase: EcolC_3583.
(2) alpha-Isopropylmalate <=> (2R,3S)-3-Isopropylmalate. alpha-Isopropylmalate <=> 2-Isopropylmaleate + H2O (R03968, EC 4.2.1.33). Catalysed by 3-isopropylmalate/(R)-2-methylmalate dehydratase large subunit: EcolC_3585; 3-isopropylmalate/(R)-2-methylmalate dehydratase small subunit: EcolC_3586. Then: (2R,3S)-3-Isopropylmalate <=> 2-Isopropylmaleate + H2O (R04001, EC 4.2.1.33). Catalysed by 3-isopropylmalate/(R)-2-methylmalate dehydratase large subunit: EcolC_3585; 3-isopropylmalate/(R)-2-methylmalate dehydratase small subunit: EcolC_3586.
(3) (2R,3S)-3-Isopropylmalate => 4-Methyl-2-oxopentanoate. (2R,3S)-3-Isopropylmalate + NAD+ <=> (2S)-2-Isopropyl-3-oxosuccinate + NADH + H+ (R04426, EC 1.1.1.85). Catalysed by 3-isopropylmalate dehydrogenase: EcolC_3584. Then: 4-Methyl-2-oxopentanoate + CO2 <=> (2S)-2-Isopropyl-3-oxosuccinate (R01652). Non-enzymatic.

[Reaction sequence 3 (genes listed for only part of it)]
(1) Pyruvate => (R)-2-Methylmalate. Reaction R07399. No gene is listed for this step.
(2) (R)-2-Methylmalate => 2-Methylmaleate. (R)-2-Methylmalate <=> 2-Methylmaleate + H2O (R03896, EC 4.2.1.35). Catalysed by 3-isopropylmalate/(R)-2-methylmalate dehydratase large subunit: EcolC_3585; 3-isopropylmalate/(R)-2-methylmalate dehydratase small subunit: EcolC_3586.
(3) 2-Methylmaleate => D-erythro-3-Methylmalate. 2-Methylmaleate + H2O <=> D-erythro-3-Methylmalate (R03898, EC 4.2.1.35). Catalysed by 3-isopropylmalate/(R)-2-methylmalate dehydratase large subunit: EcolC_3585; 3-isopropylmalate/(R)-2-methylmalate dehydratase small subunit: EcolC_3586.
(4) D-erythro-3-Methylmalate => 2-Oxobutanoate. 2-Oxobutanoate + CO2 + NADH + H+ <=> D-erythro-3-Methylmalate + NAD+ (R00994, EC 1.1.1.85). Catalysed by 3-isopropylmalate dehydrogenase: EcolC_3584.

[Further reactions]
- L-Threonine => 2-Oxobutanoate. L-Threonine <=> 2-Oxobutanoate + Ammonia (R00996, EC 4.3.1.19). Catalysed by threonine dehydratase: EcolC_0581, EcolC_4230.
- 3-Methyl-2-oxobutanoic acid <=> L-Valine. L-Valine + Pyruvate <=> 3-Methyl-2-oxobutanoic acid + L-Alanine (R01215, EC 2.6.1.66). Catalysed by valine--pyruvate aminotransferase: EcolC_0142; alanine-synthesizing transaminase: EcolC_1362.
- L-Leucine <=> 4-Methyl-2-oxopentanoate. L-Leucine + 2-Oxoglutarate <=> 4-Methyl-2-oxopentanoate + L-Glutamate (R01090, EC 2.6.1.42). Catalysed by branched-chain amino acid aminotransferase: EcolC_4232.

Name of this pathway: Valine, leucine and isoleucine biosynthesis - Escherichia coli ATCC 8739
KEGG pathway ecl00290
Class: Metabolism > Amino acid metabolism

[Modules complete in this genome]
- Valine/isoleucine biosynthesis, pyruvate => valine / 2-oxobutanoate => isoleucine (M00019)
- Isoleucine biosynthesis, threonine => 2-oxobutanoate => isoleucine (M00570)
- Leucine biosynthesis, 2-oxoisovalerate => 2-oxoisocaproate (M00432)
